A KEGG organism pathway
Organism: Termitidicoccus mucosus (Prokaryotes > Bacteria > Verrucomicrobiota > Termitidicoccus)
Projected from a reference pathway through KEGG orthologs, so not all of it need apply to this organism.

[Reactions]
- 2-Carboxy-2,5-dihydro-5-oxofuran-2-acetate => 2-Oxo-2,3-dihydrofuran-5-acetate. 2-Carboxy-2,5-dihydro-5-oxofuran-2-acetate <=> 2-Oxo-2,3-dihydrofuran-5-acetate + CO2 (R03470, EC 4.1.1.44). Catalysed by 4-carboxymuconolactone decarboxylase: OH491_08145.

The pathway described above: Degradation of aromatic compounds - Termitidicoccus mucosus
KEGG pathway tmv01220
Class: Pathway map
